Glutamate metabolism in Salmonella enterica subsp enterica serovar Agona str SH08SF124
Subsystem of AGORA2 Salmonella enterica subsp enterica serovar Agona str SH08SF124, a genome-scale metabolic model of Salmonella enterica subsp enterica serovar Agona str SH08SF124, version 2.01. It holds 12 reactions and 20 genes.

reaction | equation | compartment | EC | gene rule | PMID
GLUHL: D-Glutamate hydro-lyase (cyclizing) | D-Glutamate <=> 5-Oxo-D-proline + H2O | cytosol | - | F514_RS25130 | -
GLUR: glutamate racemase | D-Glutamate <=> L-glutamate | cytosol | 5.1.1.3 | F514_RS27895 or WP_001160671.1 | -
ALATA_L: L-Alanine Transaminase | 2-Oxoglutarate + L-alanine <=> L-glutamate + Pyruvate | cytosol | 2.6.1.2 | 1262652.4.1199.peg | -
G1PT: ATP:L-glutamate 1-phosphotransferase | ATP + L-glutamate + H+ <=> ADP + L-Glutamyl 1-phosphate | cytosol | - | WP_000111274.1 or F514_RS44780 | -
GLNS: Glutamine Synthetase | ATP + L-glutamate + Ammonium => ADP + L-glutamine + H+ + phosphate | cytosol | 6.3.1.2 | 1262652.4.246_18.peg | -
GLUN: glutaminase | L-glutamine + H2O => L-glutamate + Ammonium | cytosol | 1.4.1.13, 1.4.7.1, 3.5.1.2, 3.5.1.38, 4.3.3.6, 6.3.4.2, 6.3.5.2, 6.3.5.4, 6.3.5.5 | 1262652.4.1952.peg | -
GLUDC: Glutamate Decarboxylase | L-glutamate + H+ => 4-Aminobutanoate + CO2 | cytosol | 4.1.1.15 | WP_001278580.1 or WP_000978690.1 | -
ABTA: 4-aminobutyrate transaminase | 4-Aminobutanoate + 2-Oxoglutarate => L-glutamate + Succinic semialdehyde | cytosol | 2.6.1.19 | F514_RS46200 | -
GLUOX: L-Glutamate:NADP+ oxidoreductase (transaminating) | 2 L-glutamate + NADP+ <=> 2-Oxoglutarate + L-glutamine + H+ + NADPH | cytosol | 1.4.1.13 | F514_RS47485 and (F514_RS29945 or F514_RS25075 or F514_RS47490) | -
GLUSx: glutamate synthase (NADH2) | 2-Oxoglutarate + L-glutamine + H+ + NADH => 2 L-glutamate + NAD+ | cytosol | 1.4.1.13 | 1262652.4.1052_2.peg or 1262652.4.4804_1.peg or 1262652.4.4805_2.peg | -
P5CD: 1-pyrroline-5-carboxylate dehydrogenase | 1-Pyrroline-5-carboxylate + 2 H2O + NAD+ => L-glutamate + H+ + NADH | cytosol | 1.5.1.12 | F514_RS0124620 or F514_RS41220 | -
PUTA3: 1-pyrroline-5-carboxylate dehydrogenase | L-Glutamate 5-semialdehyde + H2O + NAD+ => L-glutamate + 2 H+ + NADH | cytosol | 1.5.1.12 | F514_RS0124620 or F514_RS41220 | -

Genes: F514_RS46200, 1262652.4.1199.peg, WP_000111274.1, F514_RS44780, 1262652.4.246_18.peg, WP_001278580.1, WP_000978690.1, F514_RS25130, 1262652.4.1952.peg, F514_RS47485, F514_RS29945, F514_RS25075, F514_RS47490, F514_RS27895, WP_001160671.1, 1262652.4.1052_2.peg, 1262652.4.4804_1.peg, 1262652.4.4805_2.peg, F514_RS0124620, F514_RS41220